Cardiolipin Biosynthesis CL(i-12:0/a-15:0/17:0/i-19:0) (SMP0361993)

Organism: Homo sapiens
Category: Metabolite Pathway / Metabolic

Description:
Cardiolipin (CL) is an important component of the inner mitochondrial membrane where it constitutes about 20% of the total lipid composition. It is essential for the optimal function of numerous enzymes that are involved in mitochondrial energy metabolism (Wikipedia). Cardiolipin biosynthesis occurs mainly in the mitochondria, but there also exists an alternative synthesis route for CDP-diacylglycerol that takes place in the endoplasmic reticulum. This second route may supplement this pathway. All membrane-localized enzymes are coloured dark green in the image. First, dihydroxyacetone phosphate (or glycerone phosphate) from glycolysis is used by the cytosolic enzyme glycerol-3-phosphate dehydrogenase [NAD(+)] to synthesize sn-glycerol 3-phosphate. Second, the mitochondrial outer membrane enzyme glycerol-3-phosphate acyltransferase esterifies an acyl-group to the sn-1 position of sn-glycerol 3-phosphate to form 1-acyl-sn-glycerol 3-phosphate (lysophosphatidic acid or LPA). Third, the enzyme 1-acyl-sn-glycerol-3-phosphate acyltransferase converts LPA into phosphatidic acid (PA or 1,2-diacyl-sn-glycerol 3-phosphate) by esterifying an acyl-group to the sn-2 position of the glycerol backbone. PA is then transferred to the inner mitochondrial membrane to continue cardiolipin synthesis. Fourth, magnesium-dependent phosphatidate cytidylyltransferase catalyzes the conversion of PA into CDP-diacylglycerol. Fifth, CDP-diacylglycerol--glycerol-3-phosphate 3-phosphatidyltransferase synthesizes phosphatidylglycerophosphate (PGP). Sixth, phosphatidylglycerophosphatase and protein-tyrosine phosphatase dephosphorylates PGP to form phosphatidylglycerol (PG). Last, cardiolipin synthase catalyzes the synthesis of cardiolipin by transferring a phosphatidyl group from a second CDP-diacylglycerol to PG. It requires a divalent metal cation cofactor.

Reactions among these elements:
1. Dihydroxyacetone phosphate + NADH => Glycerol 3-phosphate + NAD; enzyme: Glycerol-3-phosphate dehydrogenase [NAD(+)], cytoplasmic (GPD1)
2. Isododecanoyl-CoA + Glycerol 3-phosphate => Coenzyme A + LysoPA(i-12:0/0:0); enzyme: Glycerol-3-phosphate acyltransferase (GPAM)
3. LysoPA(i-12:0/0:0) + Anteisopentadecanoyl-CoA => PA(i-12:0/a-15:0) + Coenzyme A; enzyme: 1-Acyl-sn-glycerol-3-phosphate acyltransferase epsilon (AGPAT5)
4. Cytidine triphosphate + PA(i-12:0/a-15:0) => Pyrophosphate + CDP-DG(i-12:0/a-15:0); enzyme: Phosphatidate cytidylyltransferase 2 (CDS2)
5. CDP-DG(i-12:0/a-15:0) + Glycerol 3-phosphate => PGP(i-12:0/a-15:0) + Cytidine monophosphate; enzyme: CDP-diacylglycerol--glycerol-3-phosphate 3-phosphatidyltransferase, mitochondrial (PGS1)

Proteins:
Glycerol-3-phosphate dehydrogenase [NAD(+)], cytoplasmic (GPD1, P21695); 1-Acyl-sn-glycerol-3-phosphate acyltransferase epsilon (AGPAT5, Q9NUQ2); Phosphatidate cytidylyltransferase 2 (CDS2, O95674); CDP-diacylglycerol--glycerol-3-phosphate 3-phosphatidyltransferase, mitochondrial (PGS1, Q32NB8); Phosphatidylglycerophosphatase and protein-tyrosine phosphatase 1 (PTPMT1, Q8WUK0); Cardiolipin synthase (CRLS1, Q9UJA2); Glycerol-3-phosphate acyltransferase

Genes in the diagram:
GPAM

Metabolites:
Anteisopentadecanoyl-CoA; CDP-DG(i-12:0/a-15:0); Coenzyme A; Cytidine monophosphate; Cytidine triphosphate; Dihydroxyacetone phosphate; Glycerol 3-phosphate; Hydrogen Ion; Isododecanoyl-CoA; LysoPA(i-12:0/0:0); NAD; NADH; PA(i-12:0/a-15:0); PG(16:0/16:0); PGP(i-12:0/a-15:0); Phosphate; Pyrophosphate; Water

References:
PMID 16678169, PMID 21173190, PMID 22409430, PMID 16460752, PMID 24549054, PMID 7772607, PMID 14702039, PMID 17974005